Cardiolipin Biosynthesis CL(13:0/18:2(9Z,11Z)/18:2(9Z,11Z)/19:0) (SMP0195596)

Organism: Homo sapiens
Category: Metabolite Pathway / Metabolic

Summary
Cardiolipin (CL) is an important component of the inner mitochondrial membrane where it constitutes about 20% of the total lipid composition. It is essential for the optimal function of numerous enzymes that are involved in mitochondrial energy metabolism (Wikipedia). Cardiolipin biosynthesis occurs mainly in the mitochondria, but there also exists an alternative synthesis route for CDP-diacylglycerol that takes place in the endoplasmic reticulum. This second route may supplement this pathway. All membrane-localized enzymes are coloured dark green in the image. First, dihydroxyacetone phosphate (or glycerone phosphate) from glycolysis is used by the cytosolic enzyme glycerol-3-phosphate dehydrogenase [NAD(+)] to synthesize sn-glycerol 3-phosphate. Second, the mitochondrial outer membrane enzyme glycerol-3-phosphate acyltransferase esterifies an acyl-group to the sn-1 position of sn-glycerol 3-phosphate to form 1-acyl-sn-glycerol 3-phosphate (lysophosphatidic acid or LPA). Third, the enzyme 1-acyl-sn-glycerol-3-phosphate acyltransferase converts LPA into phosphatidic acid (PA or 1,2-diacyl-sn-glycerol 3-phosphate) by esterifying an acyl-group to the sn-2 position of the glycerol backbone. PA is then transferred to the inner mitochondrial membrane to continue cardiolipin synthesis. Fourth, magnesium-dependent phosphatidate cytidylyltransferase catalyzes the conversion of PA into CDP-diacylglycerol. Fifth, CDP-diacylglycerol--glycerol-3-phosphate 3-phosphatidyltransferase synthesizes phosphatidylglycerophosphate (PGP). Sixth, phosphatidylglycerophosphatase and protein-tyrosine phosphatase dephosphorylates PGP to form phosphatidylglycerol (PG). Last, cardiolipin synthase catalyzes the synthesis of cardiolipin by transferring a phosphatidyl group from a second CDP-diacylglycerol to PG. It requires a divalent metal cation cofactor.

References
PMID 16678169, PMID 21173190, PMID 22409430, PMID 18238778, PMID 16460752, PMID 24549054, PMID 7772607, PMID 14702039, PMID 17974005